One subsystem of LPL_RA7 (Devlin-Moyer/macaw), a genome-scale metabolic model of Lactiplantibacillus plantarum WCFS1: 6 reactions and 2 genes.

- 2E-7Z-hexadeca-2-7-dienoyl-ACPs + NADH + H+ => 7Z-hexadec-7-enoyl-ACPs + NAD+ in the system. (2E,7Z)-hexadeca-2,7-dienoyl-[acp] (EC 1.3.1.9), encoded by lp_0912.
- 2E-9Z-octadeca-2-9-dienoyl-ACPs + NADH + H+ => NAD+ + O-(S-(9Z)-octadecenoylpantetheine-4'-phosphoryl)-L-serine residue in the system. (2E,9Z)-octadeca-2,9-dienoyl-[acp] reductase (EC 1.3.1.9), encoded by lp_0912.
- 7Z-3-oxo-hexadec-7-enoyl-ACPs + NADPH + H+ => 3R-7Z-3-hydroxy-hexadec-7-enoyl-ACPs + NADP+ in the system. (7Z)-3-oxo-hexadec-7-enoyl-[acp] reductase (EC 1.1.1.100), encoded by lp_1674.
- 9Z-3-oxo-octadec-9-enoyl-ACPs + NADPH + H+ => 3R-9Z-3-hydroxy-octadec-9-enoyl-ACPs + NADP+ in the system. (9Z)-3-oxo-octadec-9-enoyl-[acp] reductase (EC 1.1.1.100), encoded by lp_1674.
- 2E-5Z-tetradeca-2-5-dienoyl-ACPs + NADH + H+ => 5Z-tetradec-5-enoyl-ACPs + NAD+ in the system. (2E,5Z)-tetradeca-2,5-dienoyl-[acp] reductase (EC 1.3.1.9), encoded by lp_0912.
- 5Z-3-oxo-tetradec-5-enoyl-ACPs + NADPH + H+ => 3R-5Z-3-hydroxy-tetradec-5-enoyl-ACPs + NADP+ in the system. (5Z)-3-oxo-tetradec-5-enoyl-[acyl-carrier-protein] reductase (EC 1.1.1.100), encoded by lp_1674.

Subsystem: oleate biosynthesis IV (anaerobic)